Path2Models BMID000000142186: Ascorbate and aldarate metabolism
Organism: Geobacillus sp. GHH01
7 reactions and 7 genes.
The model assigns no subsystems; reactions are grouped by the KEGG pathway of their KEGG reaction, so a group may be only a fragment of its pathway. Arrows are two-way because the pipeline did not curate directions.

reaction | equation | compartment | EC | gene rule | PMID
L-ribulose-5-phosphate 4-epimerase | D-xylulose 5-phosphate(2-) ⇌ L-ribulose 5-phosphate(2-) | intracellular | 5.1.3.4 | GHH_c19610 | -
UDP-glucose:NAD+ 6-oxidoreductase | H2O + UDP-D-glucose(2-) + 2 NAD(+) ⇌ 3 H(+) + 2 NADH(2-) + UDP-alpha-D-glucuronate(3-) | intracellular | 1.1.1.22 | GHH_c07840 or GHH_c33260 | -
R07671 | ascorbate + Protein N(pi)-phospho-L-histidine ⇌ Protein histidine + L-ascorbate-6-phosphate | intracellular | 2.7.1.69 | GHH_c20620 | -
D-Glucarate hydro-lyase | H2O + 5-dehydro-4-deoxy-D-glucarate(2-) ⇌ D-glucarate | intracellular | 4.2.1.40 | GHH_c13980 | -
D-glucarate hydro-lyase | H2O + 2-dehydro-3-deoxy-D-glucarate(2-) ⇌ D-glucarate | intracellular | 4.2.1.40 | GHH_c13980 | -
galactarate hydro-lyase (5-dehydro-4-deoxy-D-glucarate-forming) | H2O + 5-dehydro-4-deoxy-D-glucarate(2-) ⇌ D-galactarate | intracellular | 4.2.1.42 | GHH_c13990 | -
5-Dehydro-4-deoxy-D-glucarate hydro-lyase (decarboxylating) | H(+) + 5-dehydro-4-deoxy-D-glucarate(2-) ⇌ CO(2) + H2O + 2,5-dioxopentanoate | intracellular | 4.2.1.41 | GHH_c14000 | -